Nucleotide metabolism - Amycolatopsis japonica
KEGG pathway aja01232
Organism: Amycolatopsis japonica (Prokaryotes > Bacteria > Actinomycetota > Amycolatopsis)
The steps and any description are KEGG's general ones. This genome's genes are matched to them by orthology.
Class: Pathway map

## Deoxyribonucleotide biosynthesis, ADP/GDP/CDP/UDP => dATP/dGTP/dCTP/dUTP (module M00053, complete in this genome)
(1) ADP => dADP. dADP + Thioredoxin disulfide + H2O <=> Thioredoxin + ADP (R02017, EC 1.17.4.1). Catalysed by ribonucleoside-diphosphate reductase alpha chain: nrdA (AJAP_24530), nrdJ (AJAP_27025); ribonucleoside-diphosphate reductase beta chain: AJAP_02570, nrdB (AJAP_24535).
(2) dADP <=> dATP. ATP + dADP <=> ADP + dATP (R01137, EC 2.7.4.6). Catalysed by nucleoside-diphosphate kinase: ndk (AJAP_29560).
(3) New starting compound: GDP => dGDP. dGDP + Thioredoxin disulfide + H2O <=> GDP + Thioredoxin (R02019, EC 1.17.4.1). Catalysed by ribonucleoside-diphosphate reductase alpha chain: nrdA, nrdJ; ribonucleoside-diphosphate reductase beta chain: AJAP_02570, nrdB.
(4) dGDP <=> dGTP. ATP + dGDP <=> ADP + dGTP (R01857, EC 2.7.4.6). Catalysed by nucleoside-diphosphate kinase: ndk.
(5) New starting compound: CDP => dCDP. dCDP + Thioredoxin disulfide + H2O <=> Thioredoxin + CDP (R02024, EC 1.17.4.1). Catalysed by ribonucleoside-diphosphate reductase alpha chain: nrdA, nrdJ; ribonucleoside-diphosphate reductase beta chain: AJAP_02570, nrdB.
(6) dCDP <=> dCTP. ATP + dCDP <=> ADP + dCTP (R02326, EC 2.7.4.6). Catalysed by nucleoside-diphosphate kinase: ndk.
(7) New starting compound: UDP <=> dUDP. dUDP + Thioredoxin disulfide + H2O <=> Thioredoxin + UDP (R02018, EC 1.17.4.1). Catalysed by ribonucleoside-diphosphate reductase alpha chain: nrdA, nrdJ; ribonucleoside-diphosphate reductase beta chain: AJAP_02570, nrdB.
(8) dUDP <=> dUTP. ATP + dUDP <=> ADP + dUTP (R02331, EC 2.7.4.6). Catalysed by nucleoside-diphosphate kinase: ndk.

## Pyrimidine deoxyribonucleotide biosynthesis, UDP => dTTP (module M00938, complete in this genome)
(1) UDP <=> dUDP. Reaction R02018 (nrdA, nrdJ, AJAP_02570, nrdB), as in step 7 of module M00053.
(2) dUDP <=> dUTP. Reaction R02331 (ndk), as in step 8 of module M00053.
(3) dUTP => dUMP. dUTP + H2O <=> dUMP + Diphosphate (R02100, EC 3.6.1.23). Catalysed by dUTP diphosphatase: dut (AJAP_25885).
(4) dUMP => dTMP. 5,10-Methylenetetrahydrofolate + dUMP + NADPH + H+ <=> Tetrahydrofolate + dTMP + NADP+ (R06613, EC 2.1.1.148). Catalysed by thymidylate synthase (FAD): thyX (AJAP_27655).
(5) dTMP => dTDP. ATP + dTMP <=> ADP + dTDP (R02094, EC 2.7.4.9). Catalysed by dTMP kinase: tmk (AJAP_39435).
(6) dTDP <=> dTTP. ATP + dTDP <=> ADP + dTTP (R02093, EC 2.7.4.6). Catalysed by nucleoside-diphosphate kinase: ndk.

## Guanine ribonucleotide biosynthesis, IMP => GDP,GTP (module M00050, complete in this genome)
(1) IMP => Xanthosine 5'-phosphate. IMP + NAD+ + H2O <=> Xanthosine 5'-phosphate + NADH + H+ (R01130, EC 1.1.1.205). Catalysed by IMP dehydrogenase: AJAP_35860, guaB (AJAP_35870).
(2) Xanthosine 5'-phosphate => GMP. ATP + Xanthosine 5'-phosphate + Ammonia <=> AMP + Diphosphate + GMP (R01230, EC 6.3.5.2). Catalysed by GMP synthase (glutamine-hydrolysing): guaA (AJAP_35800). Alternatively: ATP + Xanthosine 5'-phosphate + L-Glutamine + H2O <=> AMP + Diphosphate + GMP + L-Glutamate (R01231, EC 6.3.5.2). Catalysed by GMP synthase (glutamine-hydrolysing): guaA.
(3) GMP <=> GDP. ATP + GMP <=> ADP + GDP (R00332, EC 2.7.4.8). Catalysed by guanylate kinase: AJAP_25095.
(4) GDP <=> GTP. ATP + GDP <=> ADP + GTP (R00330, EC 2.7.4.6). Catalysed by nucleoside-diphosphate kinase: ndk.

## Pyrimidine ribonucleotide biosynthesis, UMP => UDP/UTP,CDP/CTP (module M00052, complete in this genome)
(1) UMP <=> UDP. ATP + UMP <=> ADP + UDP (R00158, EC 2.7.4.22). Catalysed by uridylate kinase: pyrH (AJAP_09930).
(2) UDP <=> UTP. ATP + UDP <=> ADP + UTP (R00156, EC 2.7.4.6). Catalysed by nucleoside-diphosphate kinase: ndk.
(3) UTP => CTP. ATP + UTP + Ammonia <=> ADP + Orthophosphate + CTP (R00571, EC 6.3.4.2). Catalysed by CTP synthase: pyrG (AJAP_14335). Alternatively: ATP + UTP + L-Glutamine + H2O <=> ADP + Orthophosphate + CTP + L-Glutamate (R00573, EC 6.3.4.2). Catalysed by CTP synthase: pyrG.
(4) CTP <=> CDP. ATP + CDP <=> ADP + CTP (R00570, EC 2.7.4.6). Catalysed by nucleoside-diphosphate kinase: ndk.

## Adenine ribonucleotide degradation, AMP => Urate (module M00958, complete in this genome)
(1) AMP => IMP. Reaction R00181. No gene is listed for this step.
(2) IMP => Inosine. IMP + H2O <=> Inosine + Orthophosphate (R01126, EC 3.1.3.5). Catalysed by 5'-nucleotidase: AJAP_41355; 5'-nucleotidase: nagD (AJAP_02540); 5'/3'-nucleotidase: surE (AJAP_16150).
(3) From the substrate of step 1: AMP => Adenosine. AMP + H2O <=> Adenosine + Orthophosphate (R00183, EC 3.1.3.5). Catalysed by 5'-nucleotidase: AJAP_41355; 5'-nucleotidase: nagD; 5'/3'-nucleotidase: surE.
(4) Adenosine => Inosine. Adenosine + H2O <=> Inosine + Ammonia (R01560, EC 3.5.4.4). Catalysed by adenosine deaminase: AJAP_11655, add1 (AJAP_35235); purine-nucleoside/S-methyl-5'-thioadenosine phosphorylase / adenosine deaminase: AJAP_11430.
(5) Inosine <=> Hypoxanthine. Inosine + Orthophosphate <=> Hypoxanthine + alpha-D-Ribose 1-phosphate (R01863, EC 2.4.2.1). Catalysed by purine-nucleoside phosphorylase: punA (AJAP_35045); purine-nucleoside/S-methyl-5'-thioadenosine phosphorylase / adenosine deaminase: AJAP_11430.
(6) Hypoxanthine => Xanthine. Hypoxanthine + NAD+ + H2O <=> Xanthine + NADH + H+ (R01768, EC 1.17.1.4). Catalysed by xanthine dehydrogenase YagR molybdenum-binding subunit: AJAP_18815, AJAP_19535; xanthine dehydrogenase YagS FAD-binding subunit: AJAP_18810, AJAP_19530; xanthine dehydrogenase YagT iron-sulfur-binding subunit: AJAP_19525.
(7) Xanthine => Urate. Xanthine + NAD+ + H2O <=> Urate + NADH + H+ (R02103, EC 1.17.1.4). Catalysed by xanthine dehydrogenase YagR molybdenum-binding subunit: AJAP_18815, AJAP_19535; xanthine dehydrogenase YagS FAD-binding subunit: AJAP_18810, AJAP_19530; xanthine dehydrogenase YagT iron-sulfur-binding subunit: AJAP_19525.

## Adenine ribonucleotide biosynthesis, IMP => ADP,ATP (module M00049, complete in this genome)
(1) IMP => N6-(1,2-Dicarboxyethyl)-AMP. GTP + IMP + L-Aspartate <=> GDP + Orthophosphate + N6-(1,2-Dicarboxyethyl)-AMP (R01135, EC 6.3.4.4). Catalysed by adenylosuccinate synthase: AJAP_20550, purA (AJAP_40855).
(2) N6-(1,2-Dicarboxyethyl)-AMP => AMP. N6-(1,2-Dicarboxyethyl)-AMP <=> Fumarate + AMP (R01083, EC 4.3.2.2). Catalysed by adenylosuccinate lyase: AJAP_40740.
(3) AMP <=> ADP. ATP + AMP <=> 2 ADP (R00127, EC 2.7.4.3). Catalysed by adenylate kinase: adk (AJAP_36210).
(4) ADP <=> ATP. ATP + NDP <=> ADP + Nucleoside triphosphate (R00331, EC 2.7.4.6). Catalysed by nucleoside-diphosphate kinase: ndk.

## Guanine ribonucleotide degradation, GMP => Urate (module M00959, complete in this genome)
(1) GMP => Guanosine. GMP + H2O <=> Guanosine + Orthophosphate (R01227, EC 3.1.3.5). Catalysed by 5'-nucleotidase: AJAP_41355; 5'-nucleotidase: nagD; 5'/3'-nucleotidase: surE.
(2) Guanosine <=> Guanine. Guanosine + Orthophosphate <=> Guanine + alpha-D-Ribose 1-phosphate (R02147, EC 2.4.2.1). Catalysed by purine-nucleoside phosphorylase: punA; purine-nucleoside/S-methyl-5'-thioadenosine phosphorylase / adenosine deaminase: AJAP_11430.
(3) Guanine => Xanthine. Guanine + H2O <=> Xanthine + Ammonia (R01676, EC 3.5.4.3). Catalysed by guanine deaminase: AJAP_09665.
(4) Xanthine => Urate. Reaction R02103 (AJAP_18815, AJAP_19535, AJAP_18810, AJAP_19530, AJAP_19525), as in step 7 of module M00958.

## Further reactions
- Adenine <=> AMP. AMP + Diphosphate <=> Adenine + 5-Phospho-alpha-D-ribose 1-diphosphate (R00190, EC 2.4.2.7). Catalysed by adenine phosphoribosyltransferase: AJAP_16705.
- Hypoxanthine => IMP. IMP + Diphosphate <=> Hypoxanthine + 5-Phospho-alpha-D-ribose 1-diphosphate (R01132, EC 2.4.2.8). Catalysed by hypoxanthine phosphoribosyltransferase: hpt (AJAP_39325).
- GMP => IMP. IMP + Ammonia + NADP+ <=> GMP + NADPH + H+ (R01134, EC 1.7.1.7). Catalysed by GMP reductase: guaB1 (AJAP_04620).
- dGTP => Deoxyguanosine. dGTP + H2O <=> Deoxyguanosine + Triphosphate (R01856, EC 3.1.5.1). Catalysed by dGTPase: AJAP_14720, AJAP_24620, AJAP_28990.
- dGMP => Deoxyguanosine. dGMP + H2O <=> Deoxyguanosine + Orthophosphate (R01968, EC 3.1.3.5). Catalysed by 5'-nucleotidase: AJAP_41355; 5'-nucleotidase: nagD; 5'/3'-nucleotidase: surE.
- Deoxyguanosine <=> Guanine. Deoxyguanosine + Orthophosphate <=> Guanine + 2-Deoxy-D-ribose 1-phosphate (R01969, EC 2.4.2.1). Catalysed by purine-nucleoside phosphorylase: punA.
- Guanine => GMP. GMP + Diphosphate <=> Guanine + 5-Phospho-alpha-D-ribose 1-diphosphate (R01229, EC 2.4.2.8). Catalysed by hypoxanthine phosphoribosyltransferase: hpt.
- dGMP <=> dGDP. ATP + dGMP <=> ADP + dGDP (R02090, EC 2.7.4.8). Catalysed by guanylate kinase: AJAP_25095.
- Cytosine => Uracil. Cytosine + H2O <=> Uracil + Ammonia (R00974, EC 3.5.4.1). Catalysed by cytosine/creatinine deaminase: AJAP_24430.
- Uracil => UMP. UMP + Diphosphate <=> Uracil + 5-Phospho-alpha-D-ribose 1-diphosphate (R00966, EC 2.4.2.9). Catalysed by uracil phosphoribosyltransferase: upp (AJAP_35125); pyrimidine operon attenuation protein / uracil phosphoribosyltransferase: AJAP_25135.
- UMP => Uridine. UMP + H2O <=> Uridine + Orthophosphate (R00963, EC 3.1.3.5). Catalysed by 5'-nucleotidase: AJAP_41355; 5'-nucleotidase: nagD; 5'/3'-nucleotidase: surE.
- Uridine <=> Uracil. Uridine + Orthophosphate <=> Uracil + alpha-D-Ribose 1-phosphate (R01876, EC 2.4.2.3). Catalysed by uridine phosphorylase: AJAP_25375.
- CMP => Cytidine. CMP + H2O <=> Cytidine + Orthophosphate (R00511, EC 3.1.3.5). Catalysed by 5'-nucleotidase: AJAP_41355; 5'-nucleotidase: nagD; 5'/3'-nucleotidase: surE.
- CMP <=> CDP. ATP + CMP <=> ADP + CDP (R00512, EC 2.7.4.25). Catalysed by CMP/dCMP kinase: cmk (AJAP_14415), AJAP_17475.
- Cytidine => Uridine. Cytidine + H2O <=> Uridine + Ammonia (R01878, EC 3.5.4.5). Catalysed by cytidine deaminase: AJAP_35250.
- dUMP => dUDP. ATP + dUMP <=> ADP + dUDP (R02098, EC 2.7.4.9). Catalysed by dTMP kinase: tmk.
- dUMP => Deoxyuridine. dUMP + H2O <=> Deoxyuridine + Orthophosphate (R02102, EC 3.1.3.5). Catalysed by 5'-nucleotidase: AJAP_41355; 5'-nucleotidase: nagD; 5'/3'-nucleotidase: surE.
- Deoxyuridine => dUMP. ATP + Deoxyuridine <=> ADP + dUMP (R02099, EC 2.7.1.21). Catalysed by thymidine kinase: AJAP_19140.
- dCMP => Deoxycytidine. dCMP + H2O <=> Deoxycytidine + Orthophosphate (R01664, EC 3.1.3.5). Catalysed by 5'-nucleotidase: AJAP_41355; 5'-nucleotidase: nagD; 5'/3'-nucleotidase: surE.
- dCMP <=> dCDP. ATP + dCMP <=> ADP + dCDP (R01665, EC 2.7.4.25). Catalysed by CMP/dCMP kinase: cmk, AJAP_17475.
- Deoxycytidine => Deoxyuridine. Deoxycytidine + H2O <=> Deoxyuridine + Ammonia (R02485, EC 3.5.4.5). Catalysed by cytidine deaminase: AJAP_35250.
- dCTP => dUTP. dCTP + H2O <=> dUTP + Ammonia (R02325, EC 3.5.4.13). Catalysed by dCTP deaminase: AJAP_24255, dcd (AJAP_41270).
- dTMP => Thymidine. dTMP + H2O <=> Thymidine + Orthophosphate (R01569, EC 3.1.3.5). Catalysed by 5'-nucleotidase: AJAP_41355; 5'-nucleotidase: nagD; 5'/3'-nucleotidase: surE.
- Thymidine => dTMP. ATP + Thymidine <=> ADP + dTMP (R01567, EC 2.7.1.21). Catalysed by thymidine kinase: AJAP_19140.
- Thymidine <=> Thymine. Thymidine + Orthophosphate <=> Thymine + 2-Deoxy-D-ribose 1-phosphate (R01570, EC 2.4.2.4). Catalysed by thymidine phosphorylase: deoA (AJAP_35245).
- dTTP => dTMP. dTTP + H2O <=> dTMP + Diphosphate (R11323, EC 3.6.1.-). Catalysed by nucleoside triphosphate pyrophosphatase: AJAP_34905.
- Adenosine <=> AMP. ATP + Adenosine <=> ADP + AMP (R00185, EC 2.7.1.20). Catalysed by adenosine kinase: adoK (AJAP_10780).
- Adenosine <=> Adenine. Adenosine + Orthophosphate <=> Adenine + alpha-D-Ribose 1-phosphate (R01561, EC 2.4.2.1). Catalysed by purine-nucleoside phosphorylase: punA; purine-nucleoside/S-methyl-5'-thioadenosine phosphorylase / adenosine deaminase: AJAP_11430.
- Xanthine => Xanthosine 5'-phosphate. Xanthosine 5'-phosphate + Diphosphate <=> Xanthine + 5-Phospho-alpha-D-ribose 1-diphosphate (R02142, EC 2.4.2.8). Catalysed by hypoxanthine phosphoribosyltransferase: hpt.
- Xanthosine 5'-phosphate => Xanthosine. Xanthosine 5'-phosphate + H2O <=> Xanthosine + Orthophosphate (R02719, EC 3.1.3.5). Catalysed by 5'-nucleotidase: AJAP_41355; 5'-nucleotidase: nagD; 5'/3'-nucleotidase: surE.
- Xanthosine <=> Xanthine. Xanthosine + Orthophosphate <=> Xanthine + alpha-D-Ribose 1-phosphate (R02297, EC 2.4.2.1). Catalysed by purine-nucleoside phosphorylase: punA.
- UTP => UMP. UTP + H2O <=> UMP + Diphosphate (R00662, EC 3.6.1.-). Catalysed by nucleoside triphosphate pyrophosphatase: AJAP_34905.
- CTP => CMP. CTP + H2O <=> CMP + Diphosphate (R00515, EC 3.6.1.-). Catalysed by nucleoside triphosphate pyrophosphatase: AJAP_34905.
- XTP => Xanthosine 5'-phosphate. XTP + H2O <=> Xanthosine 5'-phosphate + Diphosphate (R02720, EC 3.6.1.66). Catalysed by XTP/dITP diphosphohydrolase: AJAP_06540.
- dIDP <=> dITP. ATP + dIDP <=> ADP + dITP (R03530, EC 2.7.4.6). Catalysed by nucleoside-diphosphate kinase: ndk.
- dITP => 2'-Deoxyinosine 5'-phosphate. dITP + H2O <=> 2'-Deoxyinosine 5'-phosphate + Diphosphate (R03531, EC 3.6.1.66). Catalysed by XTP/dITP diphosphohydrolase: AJAP_06540.
- 2'-Deoxyinosine 5'-phosphate => Deoxyinosine. 2'-Deoxyinosine 5'-phosphate + H2O <=> Deoxyinosine + Orthophosphate (R12958, EC 3.1.3.5). Catalysed by 5'-nucleotidase: AJAP_41355; 5'-nucleotidase: nagD; 5'/3'-nucleotidase: surE.
- Deoxyinosine <=> Hypoxanthine. Deoxyinosine + Orthophosphate <=> Hypoxanthine + 2-Deoxy-D-ribose 1-phosphate (R02748, EC 2.4.2.1). Catalysed by purine-nucleoside phosphorylase: punA.
- IDP <=> ITP. ATP + IDP <=> ADP + ITP (R00722, EC 2.7.4.6). Catalysed by nucleoside-diphosphate kinase: ndk.
- dAMP <=> dADP. ATP + dAMP <=> ADP + dADP (R01547, EC 2.7.4.3). Catalysed by adenylate kinase: adk.
- dAMP => Deoxyadenosine. dAMP + H2O <=> Deoxyadenosine + Orthophosphate (R02088, EC 3.1.3.5). Catalysed by 5'-nucleotidase: AJAP_41355; 5'-nucleotidase: nagD; 5'/3'-nucleotidase: surE.
- Deoxyadenosine => Deoxyinosine. Deoxyadenosine + H2O <=> Deoxyinosine + Ammonia (R02556, EC 3.5.4.4). Catalysed by adenosine deaminase: AJAP_11655, add1.
- Deoxyadenosine <=> Adenine. Deoxyadenosine + Orthophosphate <=> Adenine + 2-Deoxy-D-ribose 1-phosphate (R02557, EC 2.4.2.1). Catalysed by purine-nucleoside phosphorylase: punA.

## Modules complete in this genome
- Adenine ribonucleotide biosynthesis, IMP => ADP,ATP (M00049)
- Guanine ribonucleotide biosynthesis, IMP => GDP,GTP (M00050)
- Pyrimidine ribonucleotide biosynthesis, UMP => UDP/UTP,CDP/CTP (M00052)
- Deoxyribonucleotide biosynthesis, ADP/GDP/CDP/UDP => dATP/dGTP/dCTP/dUTP (M00053)
- Pyrimidine deoxyribonucleotide biosynthesis, UDP => dTTP (M00938)
- Guanine ribonucleotide degradation, GMP => Urate (M00959)
- Adenine ribonucleotide degradation, AMP => Urate (M00958)
